Metabolic pathways - Gamma proteobacterium HdN1 (part 1 of 7)
KEGG pathway gpb01100
Organism: Gamma proteobacterium HdN1 (Prokaryotes > Bacteria > other Gammaproteobacteria > unclassified Gammaproteobacteria)
Projected from a reference pathway through KEGG orthologs, so not all of it need apply to this organism.
Class: Pathway map

## Fatty acid biosynthesis, elongation (module M00083, complete in this genome)
(1) Acetyl-[acyl-carrier protein] + Malonyl-[acyl-carrier protein] <=> Acetoacetyl-[acp]. Acetyl-[acyl-carrier protein] + Malonyl-[acyl-carrier protein] <=> Acetoacetyl-[acp] + CO2 + Acyl-carrier protein (R04355, EC 2.3.1.179, 2.3.1.41). Catalysed by 3-oxoacyl-[acyl-carrier-protein] synthase I: fabB1 (HDN1F_24760), fabB2 (HDN1F_28400); 3-oxoacyl-[acyl-carrier-protein] synthase II: fabF2 (HDN1F_24730), fabF (HDN1F_33320).
(2) Acetoacetyl-[acp] <=> (3R)-3-Hydroxybutanoyl-[acyl-carrier protein]. (3R)-3-Hydroxybutanoyl-[acyl-carrier protein] + NADP+ <=> Acetoacetyl-[acp] + NADPH + H+ (R04533, EC 1.1.1.100). Catalysed by 3-oxoacyl-[acyl-carrier protein] reductase: HDN1F_02590, fabG1 (HDN1F_24740), HDN1F_28110, fabG2 (HDN1F_32070), HDN1F_33300.
(3) (3R)-3-Hydroxybutanoyl-[acyl-carrier protein] <=> But-2-enoyl-[acyl-carrier protein]. (3R)-3-Hydroxybutanoyl-[acyl-carrier protein] <=> But-2-enoyl-[acyl-carrier protein] + H2O (R04428, EC 4.2.1.59). Catalysed by 3-hydroxyacyl-[acyl-carrier protein] dehydratase / trans-2-decenoyl-[acyl-carrier protein] isomerase: fabA2 (HDN1F_28410); 3-hydroxyacyl-[acyl-carrier-protein] dehydratase: fabZ (HDN1F_28310).
(4) But-2-enoyl-[acyl-carrier protein] <=> Butyryl-[acp]. Butyryl-[acp] + NAD+ <=> But-2-enoyl-[acyl-carrier protein] + NADH + H+ (R04429, EC 1.3.1.9). Catalysed by enoyl-[acyl-carrier protein] reductase / trans-2-enoyl-CoA reductase (NAD+): HDN1F_36160.
(5) Butyryl-[acp] + Malonyl-[acyl-carrier protein] <=> 3-Oxohexanoyl-[acp]. Butyryl-[acp] + Malonyl-[acyl-carrier protein] <=> 3-Oxohexanoyl-[acp] + CO2 + Acyl-carrier protein (R04952, EC 2.3.1.179, 2.3.1.41). Catalysed by 3-oxoacyl-[acyl-carrier-protein] synthase I: fabB1, fabB2; 3-oxoacyl-[acyl-carrier-protein] synthase II: fabF2, fabF.
(6) 3-Oxohexanoyl-[acp] <=> (3R)-3-Hydroxyhexanoyl-[acyl-carrier protein]. (3R)-3-Hydroxyhexanoyl-[acyl-carrier protein] + NADP+ <=> 3-Oxohexanoyl-[acp] + NADPH + H+ (R04953, EC 1.1.1.100). Catalysed by 3-oxoacyl-[acyl-carrier protein] reductase: HDN1F_02590, fabG1, HDN1F_28110, fabG2, HDN1F_33300.
(7) (3R)-3-Hydroxyhexanoyl-[acyl-carrier protein] <=> trans-Hex-2-enoyl-[acp]. (3R)-3-Hydroxyhexanoyl-[acyl-carrier protein] <=> trans-Hex-2-enoyl-[acp] + H2O (R04954, EC 4.2.1.59). Catalysed by 3-hydroxyacyl-[acyl-carrier protein] dehydratase / trans-2-decenoyl-[acyl-carrier protein] isomerase: fabA2; 3-hydroxyacyl-[acyl-carrier-protein] dehydratase: fabZ.
(8) trans-Hex-2-enoyl-[acp] <=> Hexanoyl-[acp]. Hexanoyl-[acp] + NAD+ <=> trans-Hex-2-enoyl-[acp] + NADH + H+ (R04955, EC 1.3.1.9). Catalysed by enoyl-[acyl-carrier protein] reductase / trans-2-enoyl-CoA reductase (NAD+): HDN1F_36160.
(9) Hexanoyl-[acp] + Malonyl-[acyl-carrier protein] <=> 3-Oxooctanoyl-[acp]. Hexanoyl-[acp] + Malonyl-[acyl-carrier protein] <=> 3-Oxooctanoyl-[acp] + CO2 + Acyl-carrier protein (R04957, EC 2.3.1.179, 2.3.1.41). Catalysed by 3-oxoacyl-[acyl-carrier-protein] synthase I: fabB1, fabB2; 3-oxoacyl-[acyl-carrier-protein] synthase II: fabF2, fabF.
(10) 3-Oxooctanoyl-[acp] <=> (3R)-3-Hydroxyoctanoyl-[acyl-carrier protein]. (3R)-3-Hydroxyoctanoyl-[acyl-carrier protein] + NADP+ <=> 3-Oxooctanoyl-[acp] + NADPH + H+ (R04536, EC 1.1.1.100). Catalysed by 3-oxoacyl-[acyl-carrier protein] reductase: HDN1F_02590, fabG1, HDN1F_28110, fabG2, HDN1F_33300.
(11) (3R)-3-Hydroxyoctanoyl-[acyl-carrier protein] <=> trans-Oct-2-enoyl-[acp]. (3R)-3-Hydroxyoctanoyl-[acyl-carrier protein] <=> trans-Oct-2-enoyl-[acp] + H2O (R04537, EC 4.2.1.59). Catalysed by 3-hydroxyacyl-[acyl-carrier protein] dehydratase / trans-2-decenoyl-[acyl-carrier protein] isomerase: fabA2; 3-hydroxyacyl-[acyl-carrier-protein] dehydratase: fabZ.
(12) trans-Oct-2-enoyl-[acp] <=> Octanoyl-[acp]. Octanoyl-[acp] + NAD+ <=> trans-Oct-2-enoyl-[acp] + NADH + H+ (R04958, EC 1.3.1.9). Catalysed by enoyl-[acyl-carrier protein] reductase / trans-2-enoyl-CoA reductase (NAD+): HDN1F_36160.
(13) Octanoyl-[acp] + Malonyl-[acyl-carrier protein] <=> 3-Oxodecanoyl-[acp]. Octanoyl-[acp] + Malonyl-[acyl-carrier protein] <=> 3-Oxodecanoyl-[acp] + CO2 + Acyl-carrier protein (R04960, EC 2.3.1.179, 2.3.1.41). Catalysed by 3-oxoacyl-[acyl-carrier-protein] synthase I: fabB1, fabB2; 3-oxoacyl-[acyl-carrier-protein] synthase II: fabF2, fabF.
(14) 3-Oxodecanoyl-[acp] <=> (3R)-3-Hydroxydecanoyl-[acyl-carrier protein]. (3R)-3-Hydroxydecanoyl-[acyl-carrier protein] + NADP+ <=> 3-Oxodecanoyl-[acp] + NADPH (R04534, EC 1.1.1.100). Catalysed by 3-oxoacyl-[acyl-carrier protein] reductase: HDN1F_02590, fabG1, HDN1F_28110, fabG2, HDN1F_33300.
(15) (3R)-3-Hydroxydecanoyl-[acyl-carrier protein] <=> trans-Dec-2-enoyl-[acp]. (3R)-3-Hydroxydecanoyl-[acyl-carrier protein] <=> trans-Dec-2-enoyl-[acp] + H2O (R04535, EC 4.2.1.59). Catalysed by 3-hydroxyacyl-[acyl-carrier protein] dehydratase / trans-2-decenoyl-[acyl-carrier protein] isomerase: fabA2; 3-hydroxyacyl-[acyl-carrier-protein] dehydratase: fabZ.
(16) trans-Dec-2-enoyl-[acp] <=> Decanoyl-[acp]. Decanoyl-[acp] + NAD+ <=> trans-Dec-2-enoyl-[acp] + NADH + H+ (R04961, EC 1.3.1.9). Catalysed by enoyl-[acyl-carrier protein] reductase / trans-2-enoyl-CoA reductase (NAD+): HDN1F_36160.
(17) Decanoyl-[acp] + Malonyl-[acyl-carrier protein] <=> 3-Oxododecanoyl-[acp]. Decanoyl-[acp] + Malonyl-[acyl-carrier protein] <=> 3-Oxododecanoyl-[acp] + CO2 + Acyl-carrier protein (R04963, EC 2.3.1.179, 2.3.1.41). Catalysed by 3-oxoacyl-[acyl-carrier-protein] synthase I: fabB1, fabB2; 3-oxoacyl-[acyl-carrier-protein] synthase II: fabF2, fabF.
(18) 3-Oxododecanoyl-[acp] <=> (3R)-3-Hydroxydodecanoyl-[acyl-carrier protein]. (3R)-3-Hydroxydodecanoyl-[acyl-carrier protein] + NADP+ <=> 3-Oxododecanoyl-[acp] + NADPH + H+ (R04964, EC 1.1.1.100). Catalysed by 3-oxoacyl-[acyl-carrier protein] reductase: HDN1F_02590, fabG1, HDN1F_28110, fabG2, HDN1F_33300.
(19) (3R)-3-Hydroxydodecanoyl-[acyl-carrier protein] <=> trans-Dodec-2-enoyl-[acp]. (3R)-3-Hydroxydodecanoyl-[acyl-carrier protein] <=> trans-Dodec-2-enoyl-[acp] + H2O (R04965, EC 4.2.1.59). Catalysed by 3-hydroxyacyl-[acyl-carrier protein] dehydratase / trans-2-decenoyl-[acyl-carrier protein] isomerase: fabA2; 3-hydroxyacyl-[acyl-carrier-protein] dehydratase: fabZ.
(20) trans-Dodec-2-enoyl-[acp] <=> Dodecanoyl-[acyl-carrier protein]. Dodecanoyl-[acyl-carrier protein] + NAD+ <=> trans-Dodec-2-enoyl-[acp] + NADH + H+ (R04724, EC 1.3.1.9). Catalysed by enoyl-[acyl-carrier protein] reductase / trans-2-enoyl-CoA reductase (NAD+): HDN1F_36160.
(21) Dodecanoyl-[acyl-carrier protein] + Malonyl-[acyl-carrier protein] <=> 3-Oxotetradecanoyl-[acp]. Dodecanoyl-[acyl-carrier protein] + Malonyl-[acyl-carrier protein] <=> 3-Oxotetradecanoyl-[acp] + CO2 + Acyl-carrier protein (R04726, EC 2.3.1.179, 2.3.1.41). Catalysed by 3-oxoacyl-[acyl-carrier-protein] synthase I: fabB1, fabB2; 3-oxoacyl-[acyl-carrier-protein] synthase II: fabF2, fabF.
(22) 3-Oxotetradecanoyl-[acp] <=> (3R)-3-Hydroxytetradecanoyl-[acyl-carrier protein]. (3R)-3-Hydroxytetradecanoyl-[acyl-carrier protein] + NADP+ <=> 3-Oxotetradecanoyl-[acp] + NADPH + H+ (R04566, EC 1.1.1.100). Catalysed by 3-oxoacyl-[acyl-carrier protein] reductase: HDN1F_02590, fabG1, HDN1F_28110, fabG2, HDN1F_33300.
(23) (3R)-3-Hydroxytetradecanoyl-[acyl-carrier protein] <=> trans-Tetradec-2-enoyl-[acp]. (3R)-3-Hydroxytetradecanoyl-[acyl-carrier protein] <=> trans-Tetradec-2-enoyl-[acp] + H2O (R04568, EC 4.2.1.59). Catalysed by 3-hydroxyacyl-[acyl-carrier protein] dehydratase / trans-2-decenoyl-[acyl-carrier protein] isomerase: fabA2; 3-hydroxyacyl-[acyl-carrier-protein] dehydratase: fabZ.
(24) trans-Tetradec-2-enoyl-[acp] <=> Tetradecanoyl-[acp]. Tetradecanoyl-[acp] + NAD+ <=> trans-Tetradec-2-enoyl-[acp] + NADH + H+ (R04966, EC 1.3.1.9). Catalysed by enoyl-[acyl-carrier protein] reductase / trans-2-enoyl-CoA reductase (NAD+): HDN1F_36160.
(25) Tetradecanoyl-[acp] + Malonyl-[acyl-carrier protein] <=> 3-Oxohexadecanoyl-[acp]. Tetradecanoyl-[acp] + Malonyl-[acyl-carrier protein] <=> 3-Oxohexadecanoyl-[acp] + CO2 + Acyl-carrier protein (R04968, EC 2.3.1.179, 2.3.1.41). Catalysed by 3-oxoacyl-[acyl-carrier-protein] synthase I: fabB1, fabB2; 3-oxoacyl-[acyl-carrier-protein] synthase II: fabF2, fabF.
(26) 3-Oxohexadecanoyl-[acp] <=> (3R)-3-Hydroxypalmitoyl-[acyl-carrier protein]. (3R)-3-Hydroxypalmitoyl-[acyl-carrier protein] + NADP+ <=> 3-Oxohexadecanoyl-[acp] + NADPH + H+ (R04543, EC 1.1.1.100). Catalysed by 3-oxoacyl-[acyl-carrier protein] reductase: HDN1F_02590, fabG1, HDN1F_28110, fabG2, HDN1F_33300.
(27) (3R)-3-Hydroxypalmitoyl-[acyl-carrier protein] <=> trans-Hexadec-2-enoyl-[acp]. (3R)-3-Hydroxypalmitoyl-[acyl-carrier protein] <=> trans-Hexadec-2-enoyl-[acp] + H2O (R04544, EC 4.2.1.59). Catalysed by 3-hydroxyacyl-[acyl-carrier protein] dehydratase / trans-2-decenoyl-[acyl-carrier protein] isomerase: fabA2; 3-hydroxyacyl-[acyl-carrier-protein] dehydratase: fabZ.
(28) trans-Hexadec-2-enoyl-[acp] <=> Hexadecanoyl-[acp]. Hexadecanoyl-[acp] + NAD+ <=> trans-Hexadec-2-enoyl-[acp] + NADH + H+ (R04969, EC 1.3.1.9). Catalysed by enoyl-[acyl-carrier protein] reductase / trans-2-enoyl-CoA reductase (NAD+): HDN1F_36160.

## beta-Oxidation (module M00087, complete in this genome)
(1) Palmitoyl-CoA <=> trans-Hexadec-2-enoyl-CoA. Palmitoyl-CoA + FAD <=> trans-Hexadec-2-enoyl-CoA + FADH2 (R01279, EC 1.3.8.7, 1.3.8.8). Catalysed by acyl-CoA dehydrogenase: HDN1F_02230, HDN1F_12580, HDN1F_14600, HDN1F_19800, HDN1F_22070, HDN1F_33600, HDN1F_36650; long-chain-acyl-CoA dehydrogenase: fadE (HDN1F_17090), HDN1F_36400.
(2) trans-Hexadec-2-enoyl-CoA <=> (S)-3-Hydroxyhexadecanoyl-CoA. (S)-3-Hydroxyhexadecanoyl-CoA <=> trans-Hexadec-2-enoyl-CoA + H2O (R04738, EC 4.2.1.17). Catalysed by 3-hydroxyacyl-CoA dehydrogenase / enoyl-CoA hydratase / 3-hydroxybutyryl-CoA epimerase: HDN1F_30400; 3-hydroxyacyl-CoA dehydrogenase / enoyl-CoA hydratase / 3-hydroxybutyryl-CoA epimerase / enoyl-CoA isomerase: fadB (HDN1F_10070).
(3) (S)-3-Hydroxyhexadecanoyl-CoA <=> 3-Oxopalmitoyl-CoA. (S)-3-Hydroxyhexadecanoyl-CoA + NAD+ <=> 3-Oxopalmitoyl-CoA + NADH + H+ (R04737, EC 1.1.1.35). Catalysed by 3-hydroxyacyl-CoA dehydrogenase / enoyl-CoA hydratase / 3-hydroxybutyryl-CoA epimerase: HDN1F_30400; 3-hydroxyacyl-CoA dehydrogenase / enoyl-CoA hydratase / 3-hydroxybutyryl-CoA epimerase / enoyl-CoA isomerase: fadB.
(4) 3-Oxopalmitoyl-CoA <=> Tetradecanoyl-CoA + Acetyl-CoA. Tetradecanoyl-CoA + Acetyl-CoA <=> CoA + 3-Oxopalmitoyl-CoA (R03991, EC 2.3.1.16). Catalysed by acetyl-CoA acyltransferase: HDN1F_02510, HDN1F_27460, HDN1F_00460, fadA (HDN1F_10080).
(5) Tetradecanoyl-CoA <=> trans-Tetradec-2-enoyl-CoA. Tetradecanoyl-CoA + FAD <=> trans-Tetradec-2-enoyl-CoA + FADH2 (R03990, EC 1.3.8.7, 1.3.8.8). Catalysed by acyl-CoA dehydrogenase: HDN1F_02230, HDN1F_12580, HDN1F_14600, HDN1F_19800, HDN1F_22070, HDN1F_33600, HDN1F_36650; long-chain-acyl-CoA dehydrogenase: fadE, HDN1F_36400.
(6) trans-Tetradec-2-enoyl-CoA <=> (S)-3-Hydroxytetradecanoyl-CoA. (S)-3-Hydroxytetradecanoyl-CoA <=> trans-Tetradec-2-enoyl-CoA + H2O (R04740, EC 4.2.1.17). Catalysed by 3-hydroxyacyl-CoA dehydrogenase / enoyl-CoA hydratase / 3-hydroxybutyryl-CoA epimerase: HDN1F_30400; 3-hydroxyacyl-CoA dehydrogenase / enoyl-CoA hydratase / 3-hydroxybutyryl-CoA epimerase / enoyl-CoA isomerase: fadB.
(7) (S)-3-Hydroxytetradecanoyl-CoA <=> 3-Oxotetradecanoyl-CoA. (S)-3-Hydroxytetradecanoyl-CoA + NAD+ <=> 3-Oxotetradecanoyl-CoA + NADH (R04739, EC 1.1.1.35). Catalysed by 3-hydroxyacyl-CoA dehydrogenase / enoyl-CoA hydratase / 3-hydroxybutyryl-CoA epimerase: HDN1F_30400; 3-hydroxyacyl-CoA dehydrogenase / enoyl-CoA hydratase / 3-hydroxybutyryl-CoA epimerase / enoyl-CoA isomerase: fadB.
(8) 3-Oxotetradecanoyl-CoA <=> Lauroyl-CoA + Acetyl-CoA. Lauroyl-CoA + Acetyl-CoA <=> CoA + 3-Oxotetradecanoyl-CoA (R03858, EC 2.3.1.16). Catalysed by acetyl-CoA acyltransferase: HDN1F_02510, HDN1F_27460, HDN1F_00460, fadA.
(9) Lauroyl-CoA <=> 2-trans-Dodecenoyl-CoA. Lauroyl-CoA + FAD <=> 2-trans-Dodecenoyl-CoA + FADH2 (R03857, EC 1.3.8.7, 1.3.8.8). Catalysed by acyl-CoA dehydrogenase: HDN1F_02230, HDN1F_12580, HDN1F_14600, HDN1F_19800, HDN1F_22070, HDN1F_33600, HDN1F_36650; long-chain-acyl-CoA dehydrogenase: fadE, HDN1F_36400.
(10) 2-trans-Dodecenoyl-CoA <=> (S)-3-Hydroxydodecanoyl-CoA. (S)-3-Hydroxydodecanoyl-CoA <=> 2-trans-Dodecenoyl-CoA + H2O (R04170, EC 4.2.1.17). Catalysed by 3-hydroxyacyl-CoA dehydrogenase / enoyl-CoA hydratase / 3-hydroxybutyryl-CoA epimerase: HDN1F_30400; 3-hydroxyacyl-CoA dehydrogenase / enoyl-CoA hydratase / 3-hydroxybutyryl-CoA epimerase / enoyl-CoA isomerase: fadB.
(11) (S)-3-Hydroxydodecanoyl-CoA <=> 3-Oxododecanoyl-CoA. (S)-3-Hydroxydodecanoyl-CoA + NAD+ <=> 3-Oxododecanoyl-CoA + NADH + H+ (R04741, EC 1.1.1.35). Catalysed by 3-hydroxyacyl-CoA dehydrogenase / enoyl-CoA hydratase / 3-hydroxybutyryl-CoA epimerase: HDN1F_30400; 3-hydroxyacyl-CoA dehydrogenase / enoyl-CoA hydratase / 3-hydroxybutyryl-CoA epimerase / enoyl-CoA isomerase: fadB.
(12) 3-Oxododecanoyl-CoA <=> Decanoyl-CoA + Acetyl-CoA. Decanoyl-CoA + Acetyl-CoA <=> CoA + 3-Oxododecanoyl-CoA (R04742, EC 2.3.1.16). Catalysed by acetyl-CoA acyltransferase: HDN1F_02510, HDN1F_27460, HDN1F_00460, fadA.
(13) Decanoyl-CoA <=> trans-Dec-2-enoyl-CoA. Decanoyl-CoA + FAD <=> trans-Dec-2-enoyl-CoA + FADH2 (R04754, EC 1.3.8.7, 1.3.8.8). Catalysed by acyl-CoA dehydrogenase: HDN1F_02230, HDN1F_12580, HDN1F_14600, HDN1F_19800, HDN1F_22070, HDN1F_33600, HDN1F_36650; long-chain-acyl-CoA dehydrogenase: fadE, HDN1F_36400.
(14) trans-Dec-2-enoyl-CoA <=> (S)-Hydroxydecanoyl-CoA. (S)-Hydroxydecanoyl-CoA <=> trans-Dec-2-enoyl-CoA + H2O (R04744, EC 4.2.1.17). Catalysed by 3-hydroxyacyl-CoA dehydrogenase / enoyl-CoA hydratase / 3-hydroxybutyryl-CoA epimerase: HDN1F_30400; 3-hydroxyacyl-CoA dehydrogenase / enoyl-CoA hydratase / 3-hydroxybutyryl-CoA epimerase / enoyl-CoA isomerase: fadB.
(15) (S)-Hydroxydecanoyl-CoA <=> 3-Oxodecanoyl-CoA. Reaction R04743. No gene is listed for this step.
(16) 3-Oxodecanoyl-CoA <=> Octanoyl-CoA + Acetyl-CoA. Octanoyl-CoA + Acetyl-CoA <=> CoA + 3-Oxodecanoyl-CoA (R03778, EC 2.3.1.16). Catalysed by acetyl-CoA acyltransferase: HDN1F_02510, HDN1F_27460, HDN1F_00460, fadA.
(17) Octanoyl-CoA <=> trans-Oct-2-enoyl-CoA. Octanoyl-CoA + FAD <=> trans-Oct-2-enoyl-CoA + FADH2 (R03777, EC 1.3.8.7, 1.3.8.8). Catalysed by acyl-CoA dehydrogenase: HDN1F_02230, HDN1F_12580, HDN1F_14600, HDN1F_19800, HDN1F_22070, HDN1F_33600, HDN1F_36650; long-chain-acyl-CoA dehydrogenase: fadE, HDN1F_36400.
(18) trans-Oct-2-enoyl-CoA <=> (S)-3-Hydroxyoctanoyl-CoA. (S)-3-Hydroxyoctanoyl-CoA <=> trans-Oct-2-enoyl-CoA + H2O (R04746, EC 4.2.1.17). Catalysed by 3-hydroxyacyl-CoA dehydrogenase / enoyl-CoA hydratase / 3-hydroxybutyryl-CoA epimerase: HDN1F_30400; 3-hydroxyacyl-CoA dehydrogenase / enoyl-CoA hydratase / 3-hydroxybutyryl-CoA epimerase / enoyl-CoA isomerase: fadB.
(19) (S)-3-Hydroxyoctanoyl-CoA <=> 3-Oxooctanoyl-CoA. (S)-3-Hydroxyoctanoyl-CoA + NAD+ <=> 3-Oxooctanoyl-CoA + NADH + H+ (R04745, EC 1.1.1.35). Catalysed by 3-hydroxyacyl-CoA dehydrogenase / enoyl-CoA hydratase / 3-hydroxybutyryl-CoA epimerase: HDN1F_30400; 3-hydroxyacyl-CoA dehydrogenase / enoyl-CoA hydratase / 3-hydroxybutyryl-CoA epimerase / enoyl-CoA isomerase: fadB.
(20) 3-Oxooctanoyl-CoA <=> Hexanoyl-CoA + Acetyl-CoA. Hexanoyl-CoA + Acetyl-CoA <=> CoA + 3-Oxooctanoyl-CoA (R04747, EC 2.3.1.16). Catalysed by acetyl-CoA acyltransferase: HDN1F_02510, HDN1F_27460, HDN1F_00460, fadA.
(21) Hexanoyl-CoA <=> trans-Hex-2-enoyl-CoA. Hexanoyl-CoA + FAD <=> trans-Hex-2-enoyl-CoA + FADH2 (R04751, EC 1.3.8.7, 1.3.8.8). Catalysed by acyl-CoA dehydrogenase: HDN1F_02230, HDN1F_12580, HDN1F_14600, HDN1F_19800, HDN1F_22070, HDN1F_33600, HDN1F_36650; long-chain-acyl-CoA dehydrogenase: fadE, HDN1F_36400.
(22) trans-Hex-2-enoyl-CoA <=> (S)-Hydroxyhexanoyl-CoA. (S)-Hydroxyhexanoyl-CoA <=> trans-Hex-2-enoyl-CoA + H2O (R04749, EC 4.2.1.17). Catalysed by 3-hydroxyacyl-CoA dehydrogenase / enoyl-CoA hydratase / 3-hydroxybutyryl-CoA epimerase: HDN1F_30400; 3-hydroxyacyl-CoA dehydrogenase / enoyl-CoA hydratase / 3-hydroxybutyryl-CoA epimerase / enoyl-CoA isomerase: fadB.
(23) (S)-Hydroxyhexanoyl-CoA <=> 3-Oxohexanoyl-CoA. (S)-Hydroxyhexanoyl-CoA + NAD+ <=> 3-Oxohexanoyl-CoA + NADH + H+ (R04748, EC 1.1.1.35). Catalysed by 3-hydroxyacyl-CoA dehydrogenase / enoyl-CoA hydratase / 3-hydroxybutyryl-CoA epimerase: HDN1F_30400; 3-hydroxyacyl-CoA dehydrogenase / enoyl-CoA hydratase / 3-hydroxybutyryl-CoA epimerase / enoyl-CoA isomerase: fadB.
(24) 3-Oxohexanoyl-CoA <=> Butanoyl-CoA + Acetyl-CoA. Acetyl-CoA + Butanoyl-CoA <=> CoA + 3-Oxohexanoyl-CoA (R01177, EC 2.3.1.16, 2.3.1.9). Catalysed by acetyl-CoA C-acetyltransferase: HDN1F_02510, HDN1F_09000, HDN1F_27460, HDN1F_30390, HDN1F_32080; acetyl-CoA acyltransferase: HDN1F_02510, HDN1F_27460, HDN1F_00460, fadA.
(25) Butanoyl-CoA <=> Crotonoyl-CoA. Butanoyl-CoA + FAD <=> FADH2 + Crotonoyl-CoA (R01175, EC 1.3.8.7). Catalysed by acyl-CoA dehydrogenase: HDN1F_02230, HDN1F_12580, HDN1F_14600, HDN1F_19800, HDN1F_22070, HDN1F_33600, HDN1F_36650.
(26) Crotonoyl-CoA <=> (S)-3-Hydroxybutanoyl-CoA. (S)-3-Hydroxybutanoyl-CoA <=> Crotonoyl-CoA + H2O (R03026, EC 4.2.1.17). Catalysed by 3-hydroxyacyl-CoA dehydrogenase / enoyl-CoA hydratase / 3-hydroxybutyryl-CoA epimerase: HDN1F_30400; 3-hydroxyacyl-CoA dehydrogenase / enoyl-CoA hydratase / 3-hydroxybutyryl-CoA epimerase / enoyl-CoA isomerase: fadB.
(27) (S)-3-Hydroxybutanoyl-CoA <=> Acetoacetyl-CoA. (S)-3-Hydroxybutanoyl-CoA + NAD+ <=> Acetoacetyl-CoA + NADH + H+ (R01975, EC 1.1.1.35). Catalysed by 3-hydroxyacyl-CoA dehydrogenase / enoyl-CoA hydratase / 3-hydroxybutyryl-CoA epimerase: HDN1F_30400; 3-hydroxyacyl-CoA dehydrogenase / enoyl-CoA hydratase / 3-hydroxybutyryl-CoA epimerase / enoyl-CoA isomerase: fadB.
(28) Acetoacetyl-CoA <=> Acetyl-CoA. 2 Acetyl-CoA <=> CoA + Acetoacetyl-CoA (R00238, EC 2.3.1.16, 2.3.1.9). Catalysed by acetyl-CoA C-acetyltransferase: HDN1F_02510, HDN1F_09000, HDN1F_27460, HDN1F_30390, HDN1F_32080; acetyl-CoA acyltransferase: HDN1F_02510, HDN1F_27460, HDN1F_00460, fadA.

## Citrate cycle (TCA cycle, Krebs cycle) (module M00009, complete in this genome)
(1) Acetyl-CoA + Oxaloacetate <=> Citrate. Citrate + CoA <=> Acetyl-CoA + H2O + Oxaloacetate (R00351, EC 2.3.3.1). Catalysed by citrate synthase: gltA (HDN1F_15580).
(2) Citrate <=> Isocitrate. Citrate <=> cis-Aconitate + H2O (R01325, EC 4.2.1.3). Catalysed by aconitate hydratase: acnA (HDN1F_07800); aconitate hydratase 2 / 2-methylisocitrate dehydratase: acnB (HDN1F_16460). Then: Isocitrate <=> cis-Aconitate + H2O (R01900, EC 4.2.1.3). Catalysed by aconitate hydratase: acnA; aconitate hydratase 2 / 2-methylisocitrate dehydratase: acnB. Alternatively: Citrate <=> Isocitrate (R01324, EC 4.2.1.3). Catalysed by aconitate hydratase: acnA; aconitate hydratase 2 / 2-methylisocitrate dehydratase: acnB.
(3) Isocitrate <=> 2-Oxoglutarate. Isocitrate + NADP+ <=> Oxalosuccinate + NADPH + H+ (R01899, EC 1.1.1.42). Catalysed by isocitrate dehydrogenase: icd (HDN1F_15670), HDN1F_20390. Then: Oxalosuccinate <=> 2-Oxoglutarate + CO2 (R00268, EC 1.1.1.42). Catalysed by isocitrate dehydrogenase: icd, HDN1F_20390. Alternatively: Isocitrate + NADP+ <=> 2-Oxoglutarate + CO2 + NADPH + H+ (R00267, EC 1.1.1.42). Catalysed by isocitrate dehydrogenase: icd, HDN1F_20390.
(4) 2-Oxoglutarate + Enzyme N6-(lipoyl)lysine => [Dihydrolipoyllysine-residue succinyltransferase] S-succinyldihydrolipoyllysine. 2-Oxoglutarate + Thiamin diphosphate <=> 3-Carboxy-1-hydroxypropyl-ThPP + CO2 (R00621, EC 1.2.4.2). Catalysed by 2-oxoglutarate dehydrogenase E1 component: sucA (HDN1F_15600). Then: 3-Carboxy-1-hydroxypropyl-ThPP + Enzyme N6-(lipoyl)lysine <=> [Dihydrolipoyllysine-residue succinyltransferase] S-succinyldihydrolipoyllysine + Thiamin diphosphate (R03316, EC 1.2.4.2). Catalysed by 2-oxoglutarate dehydrogenase E1 component: sucA. Alternatively: 2-Oxoglutarate + Enzyme N6-(lipoyl)lysine <=> [Dihydrolipoyllysine-residue succinyltransferase] S-succinyldihydrolipoyllysine + CO2 (R01700, EC 1.2.4.2). Catalysed by 2-oxoglutarate dehydrogenase E1 component: sucA.
(5) [Dihydrolipoyllysine-residue succinyltransferase] S-succinyldihydrolipoyllysine => Succinyl-CoA + Enzyme N6-(dihydrolipoyl)lysine. Succinyl-CoA + Enzyme N6-(dihydrolipoyl)lysine <=> CoA + [Dihydrolipoyllysine-residue succinyltransferase] S-succinyldihydrolipoyllysine (R02570, EC 2.3.1.61). Catalysed by 2-oxoglutarate dehydrogenase E2 component (dihydrolipoamide succinyltransferase): sucB (HDN1F_15610).
(6) Enzyme N6-(dihydrolipoyl)lysine <=> Enzyme N6-(lipoyl)lysine. Enzyme N6-(dihydrolipoyl)lysine + NAD+ <=> Enzyme N6-(lipoyl)lysine + NADH + H+ (R07618, EC 1.8.1.4). Catalysed by dihydrolipoyl dehydrogenase: lpdG (HDN1F_15620).
Alternative to steps 4-5: 2-Oxoglutarate <=> Succinyl-CoA. 2 Reduced ferredoxin + Succinyl-CoA + CO2 + 2 H+ <=> 2 Oxidized ferredoxin + 2-Oxoglutarate + CoA (R01197, EC 1.2.7.11, 1.2.7.3). Catalysed by 2-oxoglutarate/2-oxoacid ferredoxin oxidoreductase subunit alpha: korA (HDN1F_09550); 2-oxoglutarate/2-oxoacid ferredoxin oxidoreductase subunit beta: korB (HDN1F_09560).
(7) Succinyl-CoA <=> Succinate. ATP + Succinate + CoA <=> ADP + Orthophosphate + Succinyl-CoA (R00405, EC 6.2.1.5). Catalysed by succinyl-CoA synthetase alpha subunit: sucD (HDN1F_15640); succinyl-CoA synthetase beta subunit: sucC (HDN1F_15630).
(8) Succinate <=> Fumarate. Quinone + Succinate <=> Hydroquinone + Fumarate (R02164, EC 1.3.5.1). Catalysed by succinate dehydrogenase flavoprotein subunit: sdhA (HDN1F_05860); succinate dehydrogenase iron-sulfur subunit: sdhB (HDN1F_05870); succinate dehydrogenase cytochrome b subunit: sdhC (HDN1F_05840); succinate dehydrogenase membrane anchor subunit: sdhD (HDN1F_05850).
(9) Fumarate <=> (S)-Malate. (S)-Malate <=> Fumarate + H2O (R01082, EC 4.2.1.2). Catalysed by fumarate hydratase, class I: HDN1F_32690; fumarate hydratase, class II: HDN1F_05710.
(10) (S)-Malate <=> Oxaloacetate. (S)-Malate + NAD+ <=> Oxaloacetate + NADH + H+ (R00342, EC 1.1.1.37). Catalysed by malate dehydrogenase: HDN1F_34290.

## Tetrahydrofolate biosynthesis, GTP => THF (module M00126, complete in this genome)
(1) GTP <=> Formamidopyrimidine nucleoside triphosphate. GTP + H2O <=> Formamidopyrimidine nucleoside triphosphate (R00428, EC 3.5.4.16). Catalysed by GTP cyclohydrolase IA: HDN1F_24260, folE (HDN1F_29370); GTP cyclohydrolase IB: HDN1F_29230.
(2) Formamidopyrimidine nucleoside triphosphate <=> 2,5-Diaminopyrimidine nucleoside triphosphate. Formamidopyrimidine nucleoside triphosphate + H2O <=> 2,5-Diaminopyrimidine nucleoside triphosphate + Formate (R05046, EC 3.5.4.16). Catalysed by GTP cyclohydrolase IA: HDN1F_24260, folE; GTP cyclohydrolase IB: HDN1F_29230.
(3) 2,5-Diaminopyrimidine nucleoside triphosphate <=> 2,5-Diamino-6-(5'-triphosphoryl-3',4'-trihydroxy-2'-oxopentyl)-amino-4-oxopyrimidine (R05048, EC 3.5.4.16). Catalysed by GTP cyclohydrolase IA: HDN1F_24260, folE; GTP cyclohydrolase IB: HDN1F_29230.
(4) 2,5-Diamino-6-(5'-triphosphoryl-3',4'-trihydroxy-2'-oxopentyl)-amino-4-oxopyrimidine <=> 7,8-Dihydroneopterin 3'-triphosphate. 7,8-Dihydroneopterin 3'-triphosphate + H2O <=> 2,5-Diamino-6-(5'-triphosphoryl-3',4'-trihydroxy-2'-oxopentyl)-amino-4-oxopyrimidine (R04639, EC 3.5.4.16). Catalysed by GTP cyclohydrolase IA: HDN1F_24260, folE; GTP cyclohydrolase IB: HDN1F_29230.
(5) 7,8-Dihydroneopterin 3'-triphosphate <=> Dihydroneopterin phosphate. Reaction R04638. No gene is listed for this step.
(6) Dihydroneopterin phosphate <=> 7,8-Dihydroneopterin. Reaction R04621. No gene is listed for this step.
Alternative to steps 5-6: 7,8-Dihydroneopterin 3'-triphosphate <=> 7,8-Dihydroneopterin. 7,8-Dihydroneopterin 3'-triphosphate + 3 H2O <=> 7,8-Dihydroneopterin + 3 Orthophosphate (R04620, EC 3.1.3.1). Catalysed by alkaline phosphatase D: phoD (HDN1F_32050).
(7) 7,8-Dihydroneopterin <=> 6-(Hydroxymethyl)-7,8-dihydropterin. 7,8-Dihydroneopterin <=> Glycolaldehyde + 6-(Hydroxymethyl)-7,8-dihydropterin (R03504, EC 4.1.2.25). Catalysed by 7,8-dihydroneopterin aldolase/epimerase/oxygenase: folB (HDN1F_27600).
(8) 6-(Hydroxymethyl)-7,8-dihydropterin <=> 6-Hydroxymethyl-7,8-dihydropterin diphosphate. ATP + 6-(Hydroxymethyl)-7,8-dihydropterin <=> AMP + 6-Hydroxymethyl-7,8-dihydropterin diphosphate (R03503, EC 2.7.6.3). Catalysed by 2-amino-4-hydroxy-6-hydroxymethyldihydropteridine diphosphokinase: hppK (HDN1F_04330), folK1 (HDN1F_20020), folK2 (HDN1F_27610).
(9) From the product of step 7: 6-(Hydroxymethyl)-7,8-dihydropterin <=> Dihydropteroate. 6-(Hydroxymethyl)-7,8-dihydropterin + 4-Aminobenzoate <=> Dihydropteroate + H2O (R03066, EC 2.5.1.15). Catalysed by dihydropteroate synthase: dhpS (HDN1F_08590).
(10) From the product of step 8: 6-Hydroxymethyl-7,8-dihydropterin diphosphate <=> Dihydropteroate. 6-Hydroxymethyl-7,8-dihydropterin diphosphate + 4-Aminobenzoate <=> Diphosphate + Dihydropteroate (R03067, EC 2.5.1.15). Catalysed by dihydropteroate synthase: dhpS.
(11) Dihydropteroate <=> Dihydrofolate. ATP + Dihydropteroate + L-Glutamate <=> ADP + Orthophosphate + Dihydrofolate (R02237, EC 6.3.2.12, 6.3.2.17). Catalysed by dihydrofolate synthase / folylpolyglutamate synthase: folC (HDN1F_16310).
(12) Dihydrofolate <=> Tetrahydrofolate. Tetrahydrofolate + NAD+ <=> Dihydrofolate + NADH + H+ (R00936, EC 1.5.1.3). Catalysed by dihydrofolate reductase: dfrA (HDN1F_01410); dihydromonapterin reductase / dihydrofolate reductase: HDN1F_04320. Alternatively: Tetrahydrofolate + NADP+ <=> Dihydrofolate + NADPH + H+ (R00939, EC 1.5.1.3). Catalysed by dihydrofolate reductase: dfrA; dihydromonapterin reductase / dihydrofolate reductase: HDN1F_04320.

## Valine/isoleucine biosynthesis, pyruvate => valine / 2-oxobutanoate => isoleucine (module M00019, complete in this genome)
(1) Pyruvate <=> (S)-2-Acetolactate. (S)-2-Acetolactate + CO2 <=> 2 Pyruvate (R00226, EC 2.2.1.6). Catalysed by acetolactate synthase I/II/III large subunit: ilvB (HDN1F_03450), ILVX (HDN1F_13420), HDN1F_31920; acetolactate synthase I/III small subunit: ilvH (HDN1F_03460).
(2) (S)-2-Acetolactate <=> 3-Hydroxy-3-methyl-2-oxobutanoic acid (R05071, EC 1.1.1.86). Catalysed by ketol-acid reductoisomerase: ilvC (HDN1F_03470).
(3) 3-Hydroxy-3-methyl-2-oxobutanoic acid => (R)-2,3-Dihydroxy-3-methylbutanoate. (R)-2,3-Dihydroxy-3-methylbutanoate + NADP+ <=> 3-Hydroxy-3-methyl-2-oxobutanoic acid + NADPH + H+ (R04440, EC 1.1.1.86). Catalysed by ketol-acid reductoisomerase: ilvC.
Alternative to steps 2-3: (S)-2-Acetolactate => (R)-2,3-Dihydroxy-3-methylbutanoate. (R)-2,3-Dihydroxy-3-methylbutanoate + NADP+ <=> (S)-2-Acetolactate + NADPH + H+ (R04439, EC 1.1.1.86). Catalysed by ketol-acid reductoisomerase: ilvC.
(4) (R)-2,3-Dihydroxy-3-methylbutanoate <=> 3-Methyl-2-oxobutanoic acid. (R)-2,3-Dihydroxy-3-methylbutanoate <=> 3-Methyl-2-oxobutanoic acid + H2O (R04441, EC 4.2.1.9). Catalysed by dihydroxy-acid dehydratase: ilvD (HDN1F_01510).
(5) 3-Methyl-2-oxobutanoic acid <=> L-Valine. L-Valine + 2-Oxoglutarate <=> 3-Methyl-2-oxobutanoic acid + L-Glutamate (R01214, EC 2.6.1.42). Catalysed by branched-chain amino acid aminotransferase: ilvE (HDN1F_24650).
(6) New starting compound: 2-Oxobutanoate <=> (S)-2-Aceto-2-hydroxybutanoate. Pyruvate + 2-Oxobutanoate <=> (S)-2-Aceto-2-hydroxybutanoate + CO2 (R08648, EC 2.2.1.6). Catalysed by acetolactate synthase I/II/III large subunit: ilvB, ILVX, HDN1F_31920; acetolactate synthase I/III small subunit: ilvH.
(7) (S)-2-Aceto-2-hydroxybutanoate <=> (R)-3-Hydroxy-3-methyl-2-oxopentanoate (R05069, EC 1.1.1.86). Catalysed by ketol-acid reductoisomerase: ilvC.
(8) (R)-3-Hydroxy-3-methyl-2-oxopentanoate => (R)-2,3-Dihydroxy-3-methylpentanoate. (R)-2,3-Dihydroxy-3-methylpentanoate + NADP+ <=> (R)-3-Hydroxy-3-methyl-2-oxopentanoate + NADPH + H+ (R05068, EC 1.1.1.86). Catalysed by ketol-acid reductoisomerase: ilvC.
(9) (R)-2,3-Dihydroxy-3-methylpentanoate <=> (S)-3-Methyl-2-oxopentanoic acid. (R)-2,3-Dihydroxy-3-methylpentanoate <=> (S)-3-Methyl-2-oxopentanoic acid + H2O (R05070, EC 4.2.1.9). Catalysed by dihydroxy-acid dehydratase: ilvD.
(10) (S)-3-Methyl-2-oxopentanoic acid <=> L-Isoleucine. L-Isoleucine + 2-Oxoglutarate <=> (S)-3-Methyl-2-oxopentanoic acid + L-Glutamate (R02199, EC 2.6.1.42). Catalysed by branched-chain amino acid aminotransferase: ilvE.

## Heme biosynthesis, plants and bacteria, glutamate => heme (module M00121, complete in this genome)
(1) L-Glutamate <=> L-Glutamyl-tRNA(Glu). tRNA(Glu) + L-Glutamate + ATP <=> L-Glutamyl-tRNA(Glu) + Diphosphate + AMP (R05578, EC 6.1.1.17). Catalysed by glutamyl-tRNA synthetase: gltX (HDN1F_32160).
(2) L-Glutamyl-tRNA(Glu) <=> (S)-4-Amino-5-oxopentanoate. L-Glutamyl-tRNA(Glu) + NADPH + H+ <=> (S)-4-Amino-5-oxopentanoate + tRNA(Glu) + NADP+ (R04109, EC 1.2.1.70). Catalysed by glutamyl-tRNA reductase: hemA (HDN1F_18610).
(3) (S)-4-Amino-5-oxopentanoate <=> 5-Aminolevulinate. 5-Aminolevulinate <=> (S)-4-Amino-5-oxopentanoate (R02272, EC 5.4.3.8). Catalysed by glutamate-1-semialdehyde 2,1-aminomutase: hemL (HDN1F_03030).
(4) 5-Aminolevulinate <=> Porphobilinogen. 2 5-Aminolevulinate <=> Porphobilinogen + 2 H2O (R00036, EC 4.2.1.24). Catalysed by porphobilinogen synthase: HDN1F_35960.
(5) Porphobilinogen <=> Hydroxymethylbilane. 4 Porphobilinogen + H2O <=> Hydroxymethylbilane + 4 Ammonia (R00084, EC 2.5.1.61). Catalysed by hydroxymethylbilane synthase: hemC (HDN1F_01000).
(6) Hydroxymethylbilane <=> Uroporphyrinogen III. Hydroxymethylbilane <=> Uroporphyrinogen III + H2O (R03165, EC 4.2.1.75). Catalysed by uroporphyrinogen-III synthase: hemD (HDN1F_01010).
(7) Uroporphyrinogen III <=> Coproporphyrinogen III. Uroporphyrinogen III <=> Coproporphyrinogen III + 4 CO2 (R03197, EC 4.1.1.37). Catalysed by uroporphyrinogen decarboxylase: hemE (HDN1F_23380).
(8) Coproporphyrinogen III <=> Protoporphyrinogen IX. Coproporphyrinogen III + Oxygen <=> Protoporphyrinogen IX + 2 CO2 + 2 H2O (R03220, EC 1.3.3.3). Catalysed by coproporphyrinogen III oxidase: hemF (HDN1F_00590). Alternatively: Coproporphyrinogen III + 2 S-Adenosyl-L-methionine <=> Protoporphyrinogen IX + 2 CO2 + 2 L-Methionine + 2 5'-Deoxyadenosine (R06895, EC 1.3.98.3). Catalysed by oxygen-independent coproporphyrinogen III oxidase: hemN2 (HDN1F_09850), hemN3 (HDN1F_30500).
